Pathway: Sulfur cycle - Acidihalobacter ferrooxydans
KEGG pathway afy01320
Organism: Acidihalobacter ferrooxydans (Prokaryotes > Bacteria > other Gammaproteobacteria > Acidihalobacter)
The steps and any description are KEGG's general ones. This genome's genes are matched to them by orthology.
Class: Pathway map

Sulfur is one of the six most common chemical elements CHNOPS that constitute living organisms. This map shows a biogeochemical cycle of sulfur compounds and how different microorganisms are responsible for chemical transformations under different environments including atmospheric, hydrospheric and lithospheric environments. Details of chemical reactions and responsible enzymes are shown in map00920 for Sulfur metabolism. Here chemical transformations are represented by KEGG modules, including sulfur reduction from elemental sulfur to hydrogen sulfide by sulfur-reducing bacteria and archaea, sulfide oxidation from hydrogen sulfide to elemental sulfur by sulfur-oxidizing phototrophs, sulfur oxidataion from thiosulfate to sulfate by sulfur-oxidizing chemotrophs, dissimilatory sulfate reduction by sulfate-reducing bacteria and archaea, and assimilatory sulfate reduction by both prokaryotes and eukaryotes excluding animals.

Reactions:
* Sulfate => Adenylyl sulfate. ATP + Sulfate <=> Diphosphate + Adenylyl sulfate (R00529, EC 2.7.7.4). Catalysed by sulfate adenylyltransferase: BW247_11265.
* Links Sulfur and Sulfite + Hydrogen sulfide. 4 Sulfur + 4 H2O + Oxygen <=> 2 Hydrogen sulfide + 2 Sulfite (R07365, EC 1.13.11.55). Catalysed by sulfur oxygenase/reductase: BW247_11140.

Other genes on the map:
* BW247_06840: hypothetical protein [K05908; EC 1.8.5.2]
